Cardiolipin Biosynthesis CL(8:0/15:0/a-17:0/i-24:0) (SMP0678204)

Organism: Rattus norvegicus
Category: Metabolite Pathway / Metabolic
Propagated by homology from SMP0231841

Description:
Cardiolipin (CL) is an important component of the inner mitochondrial membrane where it constitutes about 20% of the total lipid composition. It is essential for the optimal function of numerous enzymes that are involved in mitochondrial energy metabolism (Wikipedia). Cardiolipin biosynthesis occurs mainly in the mitochondria, but there also exists an alternative synthesis route for CDP-diacylglycerol that takes place in the endoplasmic reticulum. This second route may supplement this pathway. All membrane-localized enzymes are coloured dark green in the image. First, dihydroxyacetone phosphate (or glycerone phosphate) from glycolysis is used by the cytosolic enzyme glycerol-3-phosphate dehydrogenase [NAD(+)] to synthesize sn-glycerol 3-phosphate. Second, the mitochondrial outer membrane enzyme glycerol-3-phosphate acyltransferase esterifies an acyl-group to the sn-1 position of sn-glycerol 3-phosphate to form 1-acyl-sn-glycerol 3-phosphate (lysophosphatidic acid or LPA). Third, the enzyme 1-acyl-sn-glycerol-3-phosphate acyltransferase converts LPA into phosphatidic acid (PA or 1,2-diacyl-sn-glycerol 3-phosphate) by esterifying an acyl-group to the sn-2 position of the glycerol backbone. PA is then transferred to the inner mitochondrial membrane to continue cardiolipin synthesis. Fourth, magnesium-dependent phosphatidate cytidylyltransferase catalyzes the conversion of PA into CDP-diacylglycerol. Fifth, CDP-diacylglycerol--glycerol-3-phosphate 3-phosphatidyltransferase synthesizes phosphatidylglycerophosphate (PGP). Sixth, phosphatidylglycerophosphatase and protein-tyrosine phosphatase dephosphorylates PGP to form phosphatidylglycerol (PG). Last, cardiolipin synthase catalyzes the synthesis of cardiolipin by transferring a phosphatidyl group from a second CDP-diacylglycerol to PG. It requires a divalent metal cation cofactor.

References:
PMID 15057822, PMID 22673903, PMID 15489334, PMID 15632090